Microbial metabolism in diverse environments - Actinoplanes sp. NBRC 14428 (part 1 of 2)
KEGG pathway actr01120
Organism: Actinoplanes sp. NBRC 14428 (Prokaryotes > Bacteria > Actinomycetota > Actinoplanes)
The steps and any description are KEGG's general ones. This genome's genes are matched to them by orthology.
Class: Pathway map

Pentose phosphate pathway (Pentose phosphate cycle) (module M00004, complete in this genome):
(1) beta-D-Glucose 6-phosphate <=> D-Glucono-1,5-lactone 6-phosphate. beta-D-Glucose 6-phosphate + NADP+ <=> D-Glucono-1,5-lactone 6-phosphate + NADPH + H+ (R02736, EC 1.1.1.363, 1.1.1.49). Catalysed by glucose-6-phosphate 1-dehydrogenase: zwf_1 (Asp14428_24060), zwf_2 (Asp14428_80480). Alternatively: beta-D-Glucose 6-phosphate + NAD+ <=> D-Glucono-1,5-lactone 6-phosphate + NADH + H+ (R10907, EC 1.1.1.363). Catalysed by glucose-6-phosphate 1-dehydrogenase: zwf_1, zwf_2.
(2) D-Glucono-1,5-lactone 6-phosphate <=> 6-Phospho-D-gluconate. D-Glucono-1,5-lactone 6-phosphate + H2O <=> 6-Phospho-D-gluconate (R02035, EC 3.1.1.31). Catalysed by 6-phosphogluconolactonase: pgl (Asp14428_24080); 6-phosphogluconolactonase: Asp14428_32080.
(3) 6-Phospho-D-gluconate <=> D-Ribulose 5-phosphate. 6-Phospho-D-gluconate + NADP+ <=> D-Ribulose 5-phosphate + CO2 + NADPH + H+ (R01528, EC 1.1.1.44). Catalysed by 6-phosphogluconate dehydrogenase: gnd (Asp14428_04340), gnD (Asp14428_47110). Alternatively: 6-Phospho-D-gluconate + NAD+ <=> D-Ribulose 5-phosphate + CO2 + NADH + H+ (R10221, EC 1.1.1.343). Catalysed by 6-phosphogluconate dehydrogenase: gnd, gnD.
(4) D-Ribulose 5-phosphate <=> D-Xylulose 5-phosphate (R01529, EC 5.1.3.1). Catalysed by ribulose-phosphate 3-epimerase: rpe (Asp14428_72430).
(5) From the product of step 3: D-Ribulose 5-phosphate <=> D-Ribose 5-phosphate. D-Ribose 5-phosphate <=> D-Ribulose 5-phosphate (R01056, EC 5.3.1.6). Catalysed by ribose 5-phosphate isomerase B: Asp14428_31200.
(6) D-Ribose 5-phosphate + D-Xylulose 5-phosphate <=> Sedoheptulose 7-phosphate + D-Glyceraldehyde 3-phosphate. Sedoheptulose 7-phosphate + D-Glyceraldehyde 3-phosphate <=> D-Ribose 5-phosphate + D-Xylulose 5-phosphate (R01641, EC 2.2.1.1). Catalysed by transketolase: Asp14428_21620, Asp14428_21630, tktA (Asp14428_24040), Asp14428_48460, Asp14428_48470.
(7) Sedoheptulose 7-phosphate + D-Glyceraldehyde 3-phosphate <=> D-Erythrose 4-phosphate + D-Fructose 6-phosphate (R08575, EC 2.2.1.2). Catalysed by transaldolase: talA (Asp14428_24050).
(8) D-Erythrose 4-phosphate + D-Xylulose 5-phosphate <=> D-Fructose 6-phosphate + D-Glyceraldehyde 3-phosphate. D-Fructose 6-phosphate + D-Glyceraldehyde 3-phosphate <=> D-Erythrose 4-phosphate + D-Xylulose 5-phosphate (R01067, EC 2.2.1.1). Catalysed by transketolase: Asp14428_21620, Asp14428_21630, tktA, Asp14428_48460, Asp14428_48470.
(9) D-Fructose 6-phosphate <=> alpha-D-Glucose 6-phosphate. alpha-D-Glucose 6-phosphate <=> D-Fructose 6-phosphate (R13199, EC 5.3.1.9). Catalysed by glucose-6-phosphate isomerase: pgi (Asp14428_00670); glucose/mannose-6-phosphate isomerase: Asp14428_35790.
(10) alpha-D-Glucose 6-phosphate <=> beta-D-Glucose 6-phosphate (R02739, EC 5.3.1.9). Catalysed by glucose-6-phosphate isomerase: pgi; glucose/mannose-6-phosphate isomerase: Asp14428_35790.

Assimilatory nitrate reduction, nitrate => ammonia (module M00531, complete in this genome):
(1) Nitrate <=> Nitrite. Nitrite + Acceptor + H2O <=> Nitrate + Reduced acceptor (R00798, EC 1.7.99.-). Catalysed by nitrate reductase / nitrite oxidoreductase, alpha subunit: Asp14428_10840; nitrate reductase / nitrite oxidoreductase, beta subunit: narH (Asp14428_10830); assimilatory nitrate reductase catalytic subunit: nasA (Asp14428_02990); nitrate reductase gamma subunit: narI (Asp14428_10810).
(2) Nitrite <=> Ammonia. Ammonia + 3 NAD+ + 2 H2O <=> Nitrite + 3 NADH + 3 H+ (R00787, EC 1.7.1.4). Catalysed by nitrite reductase [NAD(P)H] small subunit: Asp14428_03020; nitrite reductase [NAD(P)H] large subunit: nasD (Asp14428_03000). Alternatively: Ammonia + 3 NADP+ + 2 H2O <=> Nitrite + 3 NADPH + 3 H+ (R00789, EC 1.7.1.4). Catalysed by nitrite reductase [NAD(P)H] small subunit: Asp14428_03020; nitrite reductase [NAD(P)H] large subunit: nasD.

Phosphate acetyltransferase-acetate kinase pathway, acetyl-CoA => acetate (module M00579, complete in this genome):
(1) Acetyl-CoA <=> Acetyl phosphate. Acetyl-CoA + Orthophosphate <=> CoA + Acetyl phosphate (R00230, EC 2.3.1.8). Catalysed by phosphate acetyltransferase: pta (Asp14428_58480).
(2) Acetyl phosphate <=> Acetate. ATP + Acetate <=> ADP + Acetyl phosphate (R00315, EC 2.7.2.1). Catalysed by acetate kinase: ackA (Asp14428_58470).

CAM (Crassulacean acid metabolism), dark (module M00168, complete in this genome):
(1) Phosphoenolpyruvate + CO2 <=> Oxaloacetate. Orthophosphate + Oxaloacetate <=> H2O + Phosphoenolpyruvate + CO2 (R00345, EC 4.1.1.31). Catalysed by phosphoenolpyruvate carboxylase: ppc (Asp14428_36960).
(2) Oxaloacetate <=> (S)-Malate. (S)-Malate + NAD+ <=> Oxaloacetate + NADH + H+ (R00342, EC 1.1.1.37). Catalysed by malate dehydrogenase: mdh (Asp14428_37260).

Reductive citrate cycle (Arnon-Buchanan cycle) (module M00173, partly present):
(1) Acetyl-CoA <=> Pyruvate. 2 Reduced ferredoxin + Acetyl-CoA + CO2 + 2 H+ <=> 2 Oxidized ferredoxin + Pyruvate + CoA (R01196, EC 1.2.7.1, 1.2.7.11). Catalysed by 2-oxoglutarate/2-oxoacid ferredoxin oxidoreductase subunit alpha: Asp14428_53530; 2-oxoglutarate/2-oxoacid ferredoxin oxidoreductase subunit beta: Asp14428_53520; pyruvate-ferredoxin/flavodoxin oxidoreductase: nifJ-1 (Asp14428_08450). Alternatively: Pyruvate + CoA + Oxidized flavodoxin <=> Acetyl-CoA + CO2 + Reduced flavodoxin (R10866, EC 1.2.8.1). Catalysed by pyruvate-ferredoxin/flavodoxin oxidoreductase: nifJ-1.
(2) Pyruvate <=> Phosphoenolpyruvate. ATP + Pyruvate + H2O <=> AMP + Phosphoenolpyruvate + Orthophosphate (R00199, EC 2.7.9.2). Catalysed by pyruvate, water dikinase: Asp14428_49020. Alternatively: ATP + Pyruvate + Orthophosphate <=> AMP + Phosphoenolpyruvate + Diphosphate (R00206, EC 2.7.9.1). Catalysed by pyruvate, orthophosphate dikinase: Asp14428_05830, Asp14428_67190.
(3) Phosphoenolpyruvate <=> Oxaloacetate. Reaction R00345 (ppc), as in step 1 of module M00168.
(4) Oxaloacetate <=> (S)-Malate. Reaction R00342 (mdh), as in step 2 of module M00168.
(5) (S)-Malate <=> Fumarate. (S)-Malate <=> Fumarate + H2O (R01082, EC 4.2.1.2). Catalysed by fumarate hydratase, class I: Asp14428_51770; fumarate hydratase, class II: fumC (Asp14428_51810).
(6) Fumarate <=> Succinate. Quinone + Succinate <=> Hydroquinone + Fumarate (R02164, EC 1.3.5.1). Catalysed by succinate dehydrogenase flavoprotein subunit: sdhA_1 (Asp14428_25680), sdhA_2 (Asp14428_56100); succinate dehydrogenase iron-sulfur subunit: sdhB (Asp14428_25690), Asp14428_56090; succinate dehydrogenase cytochrome b subunit: sdhC (Asp14428_25670).
(7) Succinate <=> Succinyl-CoA. ATP + Succinate + CoA <=> ADP + Orthophosphate + Succinyl-CoA (R00405, EC 6.2.1.5). Catalysed by succinyl-CoA synthetase alpha subunit: Asp14428_37320; succinyl-CoA synthetase beta subunit: sucC1 (Asp14428_37330).
(8) Succinyl-CoA <=> 2-Oxoglutarate. 2 Reduced ferredoxin + Succinyl-CoA + CO2 + 2 H+ <=> 2 Oxidized ferredoxin + 2-Oxoglutarate + CoA (R01197, EC 1.2.7.11, 1.2.7.3). Catalysed by 2-oxoglutarate/2-oxoacid ferredoxin oxidoreductase subunit alpha: Asp14428_53530; 2-oxoglutarate/2-oxoacid ferredoxin oxidoreductase subunit beta: Asp14428_53520.
(9) 2-Oxoglutarate <=> Isocitrate. Isocitrate + NADP+ <=> 2-Oxoglutarate + CO2 + NADPH + H+ (R00267, EC 1.1.1.42). Catalysed by isocitrate dehydrogenase: icd1 (Asp14428_37230).
(10) Isocitrate <=> cis-Aconitate. Isocitrate <=> cis-Aconitate + H2O (R01900, EC 4.2.1.3). Catalysed by aconitate hydratase: Asp14428_23620.
(11) cis-Aconitate <=> Citrate. Citrate <=> cis-Aconitate + H2O (R01325, EC 4.2.1.3). Catalysed by aconitate hydratase: Asp14428_23620.
(12) Citrate <=> (3S)-Citryl-CoA. Reaction R01322. No gene is listed for this step.
(13) (3S)-Citryl-CoA <=> Oxaloacetate + Acetyl-CoA. Reaction R00354. No gene is listed for this step.

Reductive pentose phosphate cycle (Calvin cycle) (module M00165, partly present):
(1) CO2 + D-Ribulose 1,5-bisphosphate <=> 3-Phospho-D-glycerate. Reaction R00024. No gene is listed for this step.
(2) 3-Phospho-D-glycerate <=> 3-Phospho-D-glyceroyl phosphate. ATP + 3-Phospho-D-glycerate <=> ADP + 3-Phospho-D-glyceroyl phosphate (R01512, EC 2.7.2.3). Catalysed by phosphoglycerate kinase: pgk (Asp14428_24170).
(3) 3-Phospho-D-glyceroyl phosphate <=> D-Glyceraldehyde 3-phosphate. D-Glyceraldehyde 3-phosphate + Orthophosphate + NAD+ <=> 3-Phospho-D-glyceroyl phosphate + NADH + H+ (R01061, EC 1.2.1.12). Catalysed by glyceraldehyde 3-phosphate dehydrogenase (phosphorylating): gap (Asp14428_08310), Asp14428_16250, gapA (Asp14428_24180), Asp14428_27160.
(4) D-Glyceraldehyde 3-phosphate <=> Glycerone phosphate (R01015, EC 5.3.1.1). Catalysed by triosephosphate isomerase (TIM): tpiA (Asp14428_24160).
(5) D-Glyceraldehyde 3-phosphate + Glycerone phosphate <=> D-Fructose 1,6-bisphosphate. D-Fructose 1,6-bisphosphate <=> Glycerone phosphate + D-Glyceraldehyde 3-phosphate (R01068, EC 4.1.2.13). Catalysed by fructose-bisphosphate aldolase, class II: Asp14428_09140, fba (Asp14428_45960); fructose-bisphosphate aldolase, class I: Asp14428_07950.
(6) D-Fructose 1,6-bisphosphate <=> D-Fructose 6-phosphate. D-Fructose 1,6-bisphosphate + H2O <=> D-Fructose 6-phosphate + Orthophosphate (R00762, EC 3.1.3.11). Catalysed by fructose-1,6-bisphosphatase II: glpX (Asp14428_55350).
(7) D-Fructose 6-phosphate + D-Glyceraldehyde 3-phosphate <=> D-Erythrose 4-phosphate + D-Xylulose 5-phosphate. Reaction R01067 (Asp14428_21620, Asp14428_21630, tktA, Asp14428_48460, Asp14428_48470), as in step 8 of module M00004.
(8) D-Erythrose 4-phosphate + Glycerone phosphate <=> Sedoheptulose 1,7-bisphosphate. Sedoheptulose 1,7-bisphosphate <=> Glycerone phosphate + D-Erythrose 4-phosphate (R01829, EC 4.1.2.13). Catalysed by fructose-bisphosphate aldolase, class II: Asp14428_09140, fba; fructose-bisphosphate aldolase, class I: Asp14428_07950.
(9) From the product of step 7: D-Erythrose 4-phosphate + D-Fructose 6-phosphate <=> Sedoheptulose 7-phosphate + D-Glyceraldehyde 3-phosphate. Reaction R08575 (talA), as in step 7 of module M00004.
(10) From the product of step 8: Sedoheptulose 1,7-bisphosphate <=> Sedoheptulose 7-phosphate. Reaction R01845. No gene is listed for this step.
(11) Sedoheptulose 7-phosphate + D-Glyceraldehyde 3-phosphate <=> D-Ribose 5-phosphate + D-Xylulose 5-phosphate. Reaction R01641 (Asp14428_21620, Asp14428_21630, tktA, Asp14428_48460, Asp14428_48470), as in step 6 of module M00004.
(12) D-Ribose 5-phosphate <=> D-Ribulose 5-phosphate. Reaction R01056 (Asp14428_31200), as in step 5 of module M00004.
(13) From the product of step 11: D-Xylulose 5-phosphate <=> D-Ribulose 5-phosphate. Reaction R01529 (rpe), as in step 4 of module M00004.
(14) D-Ribulose 5-phosphate <=> D-Ribulose 1,5-bisphosphate. Reaction R01523. No gene is listed for this step.

Phenylacetate degradation, phenylaxetate => acetyl-CoA/succinyl-CoA (module M00878, partly present):
(1) Phenylacetic acid <=> Phenylacetyl-CoA. ATP + Phenylacetic acid + CoA <=> AMP + Diphosphate + Phenylacetyl-CoA (R02539, EC 6.2.1.30). Catalysed by phenylacetate-CoA ligase: paaF (Asp14428_03850).
(2) Phenylacetyl-CoA <=> 2-(1,2-Epoxy-1,2-dihydrophenyl)acetyl-CoA. Phenylacetyl-CoA + Oxygen + NADPH + H+ <=> 2-(1,2-Epoxy-1,2-dihydrophenyl)acetyl-CoA + H2O + NADP+ (R09838, EC 1.14.13.149). Catalysed by ring-1,2-phenylacetyl-CoA epoxidase subunit PaaA: paaA (Asp14428_03920); ring-1,2-phenylacetyl-CoA epoxidase subunit PaaB: paaB (Asp14428_03930); ring-1,2-phenylacetyl-CoA epoxidase subunit PaaC: Asp14428_03940; ring-1,2-phenylacetyl-CoA epoxidase subunit PaaD: paaD (Asp14428_03950); ring-1,2-phenylacetyl-CoA epoxidase subunit PaaE: paaE (Asp14428_03960).
(3) 2-(1,2-Epoxy-1,2-dihydrophenyl)acetyl-CoA <=> 2-Oxepin-2(3H)-ylideneacetyl-CoA (R09837, EC 5.3.3.18). Catalysed by 2-(1,2-epoxy-1,2-dihydrophenyl)acetyl-CoA isomerase: paaG_3 (Asp14428_53600).
(4) 2-Oxepin-2(3H)-ylideneacetyl-CoA <=> 3-Oxo-5,6-dehydrosuberyl-CoA semialdehyde. Reaction R09836. No gene is listed for this step.
(5) 3-Oxo-5,6-dehydrosuberyl-CoA semialdehyde <=> 3-Oxo-5,6-dehydrosuberyl-CoA. Reaction R09820. No gene is listed for this step.
(6) 3-Oxo-5,6-dehydrosuberyl-CoA <=> 5-Carboxy-2-pentenoyl-CoA. 3-Oxo-5,6-dehydrosuberyl-CoA + CoA <=> 5-Carboxy-2-pentenoyl-CoA + Acetyl-CoA (R09839, EC 2.3.1.223). Catalysed by 2-(1,2-epoxy-1,2-dihydrophenyl)acetyl-CoA isomerase: paaG_3.
(7) 5-Carboxy-2-pentenoyl-CoA <=> (3S)-3-Hydroxyadipyl-CoA. 5-Carboxy-2-pentenoyl-CoA + H2O <=> (3S)-3-Hydroxyadipyl-CoA (R06942, EC 4.2.1.17). Catalysed by enoyl-CoA hydratase: Asp14428_57930, paaG_4 (Asp14428_60200).
(8) (3S)-3-Hydroxyadipyl-CoA <=> 3-Oxoadipyl-CoA. (3S)-3-Hydroxyadipyl-CoA + NAD+ <=> 3-Oxoadipyl-CoA + NADH + H+ (R06941, EC 1.1.1.157). Catalysed by 3-hydroxybutyryl-CoA dehydrogenase: paaH (Asp14428_03910), Asp14428_59780.
(9) 3-Oxoadipyl-CoA <=> Succinyl-CoA. Succinyl-CoA + Acetyl-CoA <=> CoA + 3-Oxoadipyl-CoA (R00829, EC 2.3.1.16). Catalysed by acetyl-CoA acyltransferase: fadA_1 (Asp14428_15070), fadA_2 (Asp14428_48440), fadA_3 (Asp14428_63930).

F420 biosynthesis, archaea (module M00378, partly present):
(1) 5-Amino-6-(1-D-ribitylamino)uracil <=> 5-Amino-5-(4-hydroxybenzyl)-6-(D-ribitylimino)-5,6-dihydrouracil. 5-Amino-6-(1-D-ribitylamino)uracil + L-Tyrosine + S-Adenosyl-L-methionine <=> 5-Amino-5-(4-hydroxybenzyl)-6-(D-ribitylimino)-5,6-dihydrouracil + Iminoglycine + L-Methionine + 5'-Deoxyadenosine (R12161, EC 2.5.1.147). Catalysed by FO synthase: fbiC (Asp14428_35930).
(2) 5-Amino-5-(4-hydroxybenzyl)-6-(D-ribitylimino)-5,6-dihydrouracil <=> 7,8-Didemethyl-8-hydroxy-5-deazariboflavin. 5-Amino-5-(4-hydroxybenzyl)-6-(D-ribitylimino)-5,6-dihydrouracil + S-Adenosyl-L-methionine <=> 7,8-Didemethyl-8-hydroxy-5-deazariboflavin + Ammonia + L-Methionine + 5'-Deoxyadenosine (R12162, EC 4.3.1.32). Catalysed by FO synthase: fbiC.
(3) New starting compound: (2S)-2-Phospholactate <=> (2S)-Lactyl-2-diphospho-5'-guanosine. (2S)-2-Phospholactate + GTP <=> (2S)-Lactyl-2-diphospho-5'-guanosine + Diphosphate (R09397, EC 2.7.7.68). Catalysed by 2-phospho-L-lactate/phosphoenolpyruvate guanylyltransferase: cofC (Asp14428_61190).
(4) (2S)-Lactyl-2-diphospho-5'-guanosine + 7,8-Didemethyl-8-hydroxy-5-deazariboflavin <=> Coenzyme F420-0. 7,8-Didemethyl-8-hydroxy-5-deazariboflavin + (2S)-Lactyl-2-diphospho-5'-guanosine <=> Coenzyme F420-0 + GMP (R09398, EC 2.7.8.28). Catalysed by LPPG:FO 2-phospho-L-lactate transferase: cofD (Asp14428_35950).
(5) Coenzyme F420-0 <=> Coenzyme F420-1. Coenzyme F420-0 + GTP + L-Glutamate <=> Coenzyme F420-1 + GDP + Orthophosphate (R09399, EC 6.3.2.31). Catalysed by coenzyme F420-0:L-glutamate ligase / coenzyme F420-1:gamma-L-glutamate ligase: Asp14428_35960.
(6) Coenzyme F420-1 <=> Coenzyme F420. Coenzyme F420-1 + GTP + L-Glutamate <=> Coenzyme F420 + GDP + Orthophosphate (R09400, EC 6.3.2.34). Catalysed by coenzyme F420-0:L-glutamate ligase / coenzyme F420-1:gamma-L-glutamate ligase: Asp14428_35960.

Trans-cinnamate degradation, trans-cinnamate => acetyl-CoA (module M00545, partly present):
(1) trans-Cinnamate <=> cis-3-(3-Carboxyethenyl)-3,5-cyclohexadiene-1,2-diol. trans-Cinnamate + Oxygen + NADH + H+ <=> cis-3-(3-Carboxyethenyl)-3,5-cyclohexadiene-1,2-diol + NAD+ (R06783, EC 1.14.12.19). Catalysed by 3-phenylpropionate/trans-cinnamate dioxygenase ferredoxin component: Asp14428_23970.
(2) cis-3-(3-Carboxyethenyl)-3,5-cyclohexadiene-1,2-diol <=> trans-2,3-Dihydroxycinnamate. Reaction R06785. No gene is listed for this step.
(3) From the substrate of step 1: trans-Cinnamate => trans-3-Hydroxycinnamate. Reaction R06781. No gene is listed for this step.
(4) trans-3-Hydroxycinnamate <=> trans-2,3-Dihydroxycinnamate. Reaction R06787. No gene is listed for this step.
(5) trans-2,3-Dihydroxycinnamate <=> 2-Hydroxy-6-ketononatrienedioate. trans-2,3-Dihydroxycinnamate + Oxygen <=> 2-Hydroxy-6-ketononatrienedioate (R06788, EC 1.13.11.16). Catalysed by 2,3-dihydroxyphenylpropionate 1,2-dioxygenase: mhpB (Asp14428_11570).
(6) 2-Hydroxy-6-ketononatrienedioate <=> 2-Hydroxy-2,4-pentadienoate. Reaction R06789. No gene is listed for this step.
(7) 2-Hydroxy-2,4-pentadienoate <=> 4-Hydroxy-2-oxopentanoate. 2-Hydroxy-2,4-pentadienoate + H2O <=> 4-Hydroxy-2-oxopentanoate (R02601, EC 4.2.1.80). Catalysed by 2-keto-4-pentenoate hydratase: Asp14428_11540; 2-oxopent-4-enoate/cis-2-oxohex-4-enoate hydratase: Asp14428_49240.
(8) 4-Hydroxy-2-oxopentanoate <=> Acetaldehyde. Acetaldehyde + Pyruvate <=> 4-Hydroxy-2-oxopentanoate (R00750, EC 4.1.3.39). Catalysed by 4-hydroxy 2-oxovalerate aldolase: Asp14428_11560, Asp14428_49220.
(9) Acetaldehyde <=> Acetyl-CoA. Acetaldehyde + CoA + NAD+ <=> Acetyl-CoA + NADH + H+ (R00228, EC 1.2.1.10). Catalysed by acetaldehyde dehydrogenase / alcohol dehydrogenase: adhE (Asp14428_37220); acetaldehyde dehydrogenase: Asp14428_11550, mhpF (Asp14428_49210).

Denitrification, nitrate => nitrogen (module M00529, partly present):
(1) Nitrate <=> Nitrite. Reaction R00798 (Asp14428_10840, narH, nasA, narI), as in step 1 of module M00531.
(2) Nitrite <=> Nitric oxide. Nitric oxide + H2O + Ferricytochrome c <=> Nitrite + Ferrocytochrome c + H+ (R00783, EC 1.7.2.1). Catalysed by nitrite reductase (NO-forming): Asp14428_16710. Alternatively: Nitric oxide + H2O + Oxidized azurin <=> Nitrite + Reduced azurin + H+ (R00785, EC 1.7.2.1). Catalysed by nitrite reductase (NO-forming): Asp14428_16710.
(3) Nitric oxide <=> Nitrous oxide. 2 Nitric oxide + 2 Ferrocytochrome c + 2 H+ <=> Nitrous oxide + 2 Ferricytochrome c + H2O (R00294, EC 1.7.2.5). Catalysed by nitric oxide reductase subunit B: Asp14428_23860.
(4) Nitrous oxide <=> Nitrogen. Reaction R02804. No gene is listed for this step.

Semi-phosphorylative Entner-Doudoroff pathway, gluconate => glycerate-3P (module M00308, partly present):
(1) D-Gluconic acid <=> 2-Dehydro-3-deoxy-D-gluconate. Reaction R01538. No gene is listed for this step.
(2) 2-Dehydro-3-deoxy-D-gluconate <=> 2-Dehydro-3-deoxy-6-phospho-D-gluconate. ATP + 2-Dehydro-3-deoxy-D-gluconate <=> ADP + 2-Dehydro-3-deoxy-6-phospho-D-gluconate (R01541, EC 2.7.1.45). Catalysed by 2-dehydro-3-deoxygluconokinase: Asp14428_67730.
(3) 2-Dehydro-3-deoxy-6-phospho-D-gluconate <=> D-Glyceraldehyde 3-phosphate + Pyruvate (R05605, EC 4.1.2.14). Catalysed by 2-dehydro-3-deoxyphosphogluconate aldolase / (4S)-4-hydroxy-2-oxoglutarate aldolase: Asp14428_67720.
(4) D-Glyceraldehyde 3-phosphate <=> 3-Phospho-D-glyceroyl phosphate. Reaction R01061 (gap, Asp14428_16250, gapA, Asp14428_27160), as in step 3 of module M00165.
(5) 3-Phospho-D-glyceroyl phosphate <=> 3-Phospho-D-glycerate. Reaction R01512 (pgk), as in step 2 of module M00165.

Assimilatory sulfate reduction, sulfate => H2S (module M00176, partly present):
(1) Sulfate <=> Adenylyl sulfate. ATP + Sulfate <=> Diphosphate + Adenylyl sulfate (R00529, EC 2.7.7.4). Catalysed by sulfate adenylyltransferase subunit 1: Asp14428_54460; sulfate adenylyltransferase subunit 2: Asp14428_54450; sulfate adenylyltransferase: Asp14428_37090.
(2) Adenylyl sulfate <=> 3'-Phosphoadenylyl sulfate. Reaction R00509. No gene is listed for this step.
(3) 3'-Phosphoadenylyl sulfate <=> Sulfite. Thioredoxin + 3'-Phosphoadenylyl sulfate <=> Thioredoxin disulfide + Sulfite + Adenosine 3',5'-bisphosphate (R02021, EC 1.8.4.8). Catalysed by phosphoadenosine phosphosulfate reductase: cysH (Asp14428_58330).
(4) Sulfite <=> Hydrogen sulfide. Hydrogen sulfide + 6 Oxidized ferredoxin + 3 H2O <=> Sulfite + 6 Reduced ferredoxin + 6 H+ (R00859, EC 1.8.7.1). Catalysed by sulfite reductase (ferredoxin): nirA (Asp14428_58310).

Further reactions:
Acetyl-CoA <=> Malonyl-CoA. ATP + Acetyl-CoA + HCO3- <=> ADP + Orthophosphate + Malonyl-CoA (R00742, EC 6.4.1.2). Catalysed by acetyl-CoA carboxylase, biotin carboxylase subunit: Asp14428_46850, Asp14428_76400; acetyl-CoA carboxylase biotin carboxyl carrier protein: Asp14428_58260, Asp14428_76390; acetyl-CoA/propionyl-CoA/long-chain acyl-CoA carboxylase, biotin carboxylase, biotin carboxyl carrier protein: Asp14428_55000.
3-Hydroxypropionyl-CoA <=> Propenoyl-CoA. 3-Hydroxypropionyl-CoA <=> Propenoyl-CoA + H2O (R03045, EC 4.2.1.17). Catalysed by enoyl-CoA hydratase: Asp14428_57930, paaG_4.
Propanoyl-CoA <=> (S)-Methylmalonyl-CoA. ATP + Propanoyl-CoA + HCO3- <=> ADP + Orthophosphate + (S)-Methylmalonyl-CoA (R01859, EC 6.4.1.3). Catalysed by acetyl-CoA/propionyl-CoA/long-chain acyl-CoA carboxylase, biotin carboxylase, biotin carboxyl carrier protein: Asp14428_55000; propionyl-CoA/long-chain acyl-CoA carboxylase carboxyl transferase subunit: Asp14428_55120.
(S)-Methylmalonyl-CoA <=> (R)-Methylmalonyl-CoA. (R)-Methylmalonyl-CoA <=> (S)-Methylmalonyl-CoA (R02765, EC 5.1.99.1). Catalysed by methylmalonyl-CoA/ethylmalonyl-CoA epimerase: mce (Asp14428_59940).
(R)-Methylmalonyl-CoA <=> Succinyl-CoA (R00833, EC 5.4.99.2). Catalysed by methylmalonyl-CoA mutase, N-terminal domain: Asp14428_54890.
Crotonoyl-CoA <=> (S)-3-Hydroxybutanoyl-CoA. (S)-3-Hydroxybutanoyl-CoA <=> Crotonoyl-CoA + H2O (R03026, EC 4.2.1.17). Catalysed by enoyl-CoA hydratase: Asp14428_57930, paaG_4.
Acetoacetyl-CoA <=> Acetyl-CoA. 2 Acetyl-CoA <=> CoA + Acetoacetyl-CoA (R00238, EC 2.3.1.16, 2.3.1.9). Catalysed by acetyl-CoA C-acetyltransferase: Asp14428_36410, Asp14428_59950; acetyl-CoA acyltransferase: fadA_1, fadA_2, fadA_3.
2-Hydroxy-cis-hex-2,4-dienoate <=> 4-Hydroxy-2-oxohexanoic acid. 2-Hydroxy-cis-hex-2,4-dienoate + H2O <=> 4-Hydroxy-2-oxohexanoic acid (R05864, EC 4.2.1.132). Catalysed by 2-oxopent-4-enoate/cis-2-oxohex-4-enoate hydratase: Asp14428_49240.
(2S)-Ethylmalonyl-CoA <=> (2R)-Ethylmalonyl-CoA (R09979, EC 5.1.99.1). Catalysed by methylmalonyl-CoA/ethylmalonyl-CoA epimerase: mce.
Oxaloacetate + Acetyl-CoA <=> Citrate. Citrate + CoA <=> Acetyl-CoA + H2O + Oxaloacetate (R00351, EC 2.3.3.1). Catalysed by citrate synthase: Asp14428_20720, Asp14428_20740, gltA_1 (Asp14428_39690), Asp14428_42320, gltA_2 (Asp14428_78430).
Isocitrate <=> Oxalosuccinate. Isocitrate + NADP+ <=> Oxalosuccinate + NADPH + H+ (R01899, EC 1.1.1.42). Catalysed by isocitrate dehydrogenase: icd1.
Oxalosuccinate <=> 2-Oxoglutarate. Oxalosuccinate <=> 2-Oxoglutarate + CO2 (R00268, EC 1.1.1.42). Catalysed by isocitrate dehydrogenase: icd1.
2-Oxoglutarate <=> L-Glutamate. L-Glutamate + NADP+ + H2O <=> 2-Oxoglutarate + Ammonia + NADPH + H+ (R00248, EC 1.4.1.13). Catalysed by glutamate synthase (NADPH) large chain: Asp14428_24610; glutamate synthase (NADPH) small chain: gltD (Asp14428_24600).
5-Aminopentanoate <=> 5-Oxopentanoate. 5-Aminopentanoate + 2-Oxoglutarate <=> 5-Oxopentanoate + L-Glutamate (R02274, EC 2.6.1.48). Catalysed by 4-aminobutyrate aminotransferase / (S)-3-amino-2-methylpropionate transaminase / 5-aminovalerate transaminase: gabT (Asp14428_02480).
5-Oxopentanoate <=> Glutarate. 5-Oxopentanoate + NAD+ + H2O <=> Glutarate + NADH + H+ (R02401, EC 1.2.1.20). Catalysed by succinate-semialdehyde dehydrogenase / glutarate-semialdehyde dehydrogenase: gabD_2 (Asp14428_14600), Asp14428_61010.
Glutaryl-CoA <=> Crotonoyl-CoA. Glutaryl-CoA + Electron-transferring flavoprotein <=> Crotonoyl-CoA + Reduced electron-transferring flavoprotein + CO2 (R02488, EC 1.3.8.6). Catalysed by glutaryl-CoA dehydrogenase: Asp14428_42260.
Glycine <=> L-Serine. 5,10-Methylenetetrahydrofolate + Glycine + H2O <=> Tetrahydrofolate + L-Serine (R00945, EC 2.1.2.1). Catalysed by glycine hydroxymethyltransferase: glyA_1 (Asp14428_40610), glyA_2 (Asp14428_59610).
D-Glycerate <=> 2-Phospho-D-glycerate. D-Glycerate + ATP <=> 2-Phospho-D-glycerate + ADP (R08572, EC 2.7.1.165). Catalysed by glycerate 2-kinase: Asp14428_26490.
2-Phospho-D-glycerate <=> Phosphoenolpyruvate. 2-Phospho-D-glycerate <=> Phosphoenolpyruvate + H2O (R00658, EC 4.2.1.11). Catalysed by enolase 1/2/3: eno (Asp14428_08920), eno1 (Asp14428_36820).
Acetate <=> Acetyl-CoA. ATP + Acetate + CoA <=> AMP + Diphosphate + Acetyl-CoA (R00235, EC 6.2.1.1). Catalysed by acetyl-CoA synthetase: acsA (Asp14428_43280), acs (Asp14428_64870).
10-Formyltetrahydrofolate <=> 5,10-Methenyltetrahydrofolate. 5,10-Methenyltetrahydrofolate + H2O <=> 10-Formyltetrahydrofolate + H+ (R01655, EC 3.5.4.9). Catalysed by methylenetetrahydrofolate dehydrogenase (NADP+) / methenyltetrahydrofolate cyclohydrolase: folD (Asp14428_00280).
5,10-Methenyltetrahydrofolate <=> 5,10-Methylenetetrahydrofolate. 5,10-Methylenetetrahydrofolate + NADP+ <=> 5,10-Methenyltetrahydrofolate + NADPH (R01220, EC 1.5.1.5). Catalysed by methylenetetrahydrofolate dehydrogenase (NADP+) / methenyltetrahydrofolate cyclohydrolase: folD.
5,10-Methylenetetrahydrofolate <=> 5-Methyltetrahydrofolate. 5-Methyltetrahydrofolate + NAD+ <=> 5,10-Methylenetetrahydrofolate + NADH + H+ (R07168, EC 1.5.1.54). Catalysed by methylenetetrahydrofolate reductase (NADH): Asp14428_25770.
Maleic acid <=> Fumarate (R01087, EC 5.2.1.1). Catalysed by maleate isomerase: maiA (Asp14428_18550).
(2R)-O-Phospho-3-sulfolactate <=> (2R)-3-Sulfolactate. (2R)-O-Phospho-3-sulfolactate + H2O <=> (2R)-3-Sulfolactate + Orthophosphate (R05789, EC 3.1.3.71). Catalysed by 2-phosphosulfolactate phosphatase: Asp14428_71890.
(2R)-3-Sulfolactate <=> 3-Sulfopyruvate. (2R)-3-Sulfolactate + NAD+ <=> 3-Sulfopyruvate + NADH + H+ (R07136, EC 1.1.1.37). Catalysed by malate dehydrogenase: mdh.
L-Aspartate <=> 4-Phospho-L-aspartate. ATP + L-Aspartate <=> ADP + 4-Phospho-L-aspartate (R00480, EC 2.7.2.4). Catalysed by aspartate kinase: Asp14428_50540.
4-Phospho-L-aspartate <=> L-Aspartate 4-semialdehyde. L-Aspartate 4-semialdehyde + Orthophosphate + NADP+ <=> 4-Phospho-L-aspartate + NADPH + H+ (R02291, EC 1.2.1.11). Catalysed by aspartate-semialdehyde dehydrogenase: asd_1 (Asp14428_27040), asd_2 (Asp14428_50550).
L-Ribulose 5-phosphate <=> D-Xylulose 5-phosphate (R05850, EC 5.1.3.4). Catalysed by L-ribulose-5-phosphate 4-epimerase: araD (Asp14428_80360).
D-Galacturonate <=> D-Tagaturonate (R01983, EC 5.3.1.12). Catalysed by glucuronate isomerase: Asp14428_28400.
3-Oxopropanoate <=> Acetyl-CoA. 3-Oxopropanoate + CoA + NAD+ <=> Acetyl-CoA + CO2 + NADH + H+ (R00705, EC 1.2.1.18, 1.2.1.27). Catalysed by malonate-semialdehyde dehydrogenase (acetylating) / methylmalonate-semialdehyde dehydrogenase: mmsA (Asp14428_77530).
3-Oxopropanoate <=> Acetyl-CoA. 3-Oxopropanoate + CoA + NADP+ <=> Acetyl-CoA + CO2 + NADPH + H+ (R00706, EC 1.2.1.18). Catalysed by malonate-semialdehyde dehydrogenase (acetylating) / methylmalonate-semialdehyde dehydrogenase: mmsA.
D-Fructose 6-phosphate <=> D-Fructose 1,6-bisphosphate. ATP + D-Fructose 6-phosphate <=> ADP + D-Fructose 1,6-bisphosphate (R00756, EC 2.7.1.11). Catalysed by ATP-dependent phosphofructokinase / diphosphate-dependent phosphofructokinase: pfk (Asp14428_25950).
2-Oxo-2,3-dihydrofuran-5-acetate <=> 3-Oxoadipate. 2-Oxo-2,3-dihydrofuran-5-acetate + H2O <=> 3-Oxoadipate (R02991, EC 3.1.1.24). Catalysed by 3-oxoadipate enol-lactonase: Asp14428_52540.
Nitrate <=> Nitrite. Nitrate + Hydroquinone <=> Nitrite + Quinone + H2O (R09497, EC 1.7.5.1). Catalysed by nitrate reductase / nitrite oxidoreductase, alpha subunit: Asp14428_10840; nitrate reductase / nitrite oxidoreductase, beta subunit: narH; nitrate reductase gamma subunit: narI.
Thiosulfate <=> Tetrathionate. 2 Thiosulfate + Decylubiquinone <=> Tetrathionate + Decylubiquinol (R07177, EC 1.8.5.2). Catalysed by thiosulfate dehydrogenase (quinone) large subunit: Asp14428_08460, Asp14428_08690, Asp14428_21420, Asp14428_29480, Asp14428_65210.
(Z)-But-2-ene-1,2,3-tricarboxylate <=> (2S,3R)-3-Hydroxybutane-1,2,3-tricarboxylate. (2S,3R)-3-Hydroxybutane-1,2,3-tricarboxylate <=> (Z)-But-2-ene-1,2,3-tricarboxylate + H2O (R04425, EC 4.2.1.99). Catalysed by aconitate hydratase A / 2-methylisocitrate dehydratase: Asp14428_23620.
Acetaldehyde <=> Acetate. Acetaldehyde + NAD+ + H2O <=> Acetate + NADH + H+ (R00710, EC 1.2.1.3). Catalysed by aldehyde dehydrogenase (NAD+): Asp14428_54810, Asp14428_55870, Asp14428_67020.
Acetaldehyde <=> Acetate. Acetaldehyde + NADP+ + H2O <=> Acetate + NADPH + H+ (R00711, EC 1.2.1.-). Catalysed by aldehyde dehydrogenase: Asp14428_35850.
Glycolate <=> Glyoxylate. Glycolate + Oxygen <=> Glyoxylate + Hydrogen peroxide (R00475, EC 1.1.3.15). Catalysed by glycolate dehydrogenase FAD-linked subunit: glcD (Asp14428_01790), Asp14428_45100; glycolate dehydrogenase FAD-binding subunit: glcE (Asp14428_01780); glycolate dehydrogenase iron-sulfur subunit: glcF (Asp14428_01770).
Glycolate <=> Glyoxylate. Glycolate + Acceptor <=> Glyoxylate + Reduced acceptor (R00476, EC 1.1.99.14). Catalysed by glycolate dehydrogenase FAD-linked subunit: glcD, Asp14428_45100; glycolate dehydrogenase FAD-binding subunit: glcE; glycolate dehydrogenase iron-sulfur subunit: glcF.
Fumarate + Acetoacetate <=> 4-Fumarylacetoacetate. Acetoacetate + Fumarate <=> 4-Fumarylacetoacetate + H2O (R01364, EC 3.7.1.2). Catalysed by fumarylacetoacetase: Asp14428_51670.
(S)-Malate <=> Glyoxylate. (S)-Malate + CoA <=> Acetyl-CoA + H2O + Glyoxylate (R00472, EC 2.3.3.9). Catalysed by malate synthase: aceB_1 (Asp14428_70620), aceB_2 (Asp14428_79940).
Pyruvate <=> Phosphoenolpyruvate. ATP + Pyruvate <=> ADP + Phosphoenolpyruvate (R00200, EC 2.7.1.40). Catalysed by pyruvate kinase: Asp14428_24590.
Phosphoenolpyruvate <=> Enolpyruvoyl-2-diphospho-5'-guanosine. Phosphoenolpyruvate + GTP <=> Enolpyruvoyl-2-diphospho-5'-guanosine + Diphosphate (R12646, EC 2.7.7.105). Catalysed by 2-phospho-L-lactate/phosphoenolpyruvate guanylyltransferase: cofC.
Enolpyruvoyl-2-diphospho-5'-guanosine + 7,8-Didemethyl-8-hydroxy-5-deazariboflavin <=> Dehydro coenzyme F420-0. Enolpyruvoyl-2-diphospho-5'-guanosine + 7,8-Didemethyl-8-hydroxy-5-deazariboflavin <=> GMP + Dehydro coenzyme F420-0 (R12648, EC 2.7.8.28). Catalysed by LPPG:FO 2-phospho-L-lactate transferase: cofD.
Pyruvate <=> Acetyl-CoA. Pyruvate + CoA + NAD+ <=> Acetyl-CoA + CO2 + NADH + H+ (R00209, EC 1.2.1.104). Catalysed by pyruvate dehydrogenase E1 component: aceE (Asp14428_27640); dihydrolipoyl dehydrogenase: pdhD_1 (Asp14428_26730); pyruvate dehydrogenase E2 component (dihydrolipoyllysine-residue acetyltransferase): Asp14428_26740.
Pyruvate <=> Acetyl-CoA. Acetyl-CoA + Formate <=> CoA + Pyruvate (R00212, EC 2.3.1.54). Catalysed by formate C-acetyltransferase: Asp14428_08530.
Succinate semialdehyde <=> Succinate. Succinate semialdehyde + NAD+ + H2O <=> Succinate + NADH + H+ (R00713, EC 1.2.1.16). Catalysed by succinate-semialdehyde dehydrogenase / glutarate-semialdehyde dehydrogenase: gabD_2, Asp14428_61010.
Succinate semialdehyde <=> Succinate. Succinate semialdehyde + NADP+ + H2O <=> Succinate + NADPH + H+ (R00714, EC 1.2.1.16, 1.2.1.79). Catalysed by succinate-semialdehyde dehydrogenase / glutarate-semialdehyde dehydrogenase: gabD_2, Asp14428_61010.
(S)-3-Hydroxybutanoyl-CoA <=> Acetoacetyl-CoA. (S)-3-Hydroxybutanoyl-CoA + NADP+ <=> Acetoacetyl-CoA + NADPH + H+ (R01976, EC 1.1.1.157). Catalysed by 3-hydroxybutyryl-CoA dehydrogenase: paaH, Asp14428_59780.
Oxaloacetate <=> Phosphoenolpyruvate. GTP + Oxaloacetate <=> GDP + Phosphoenolpyruvate + CO2 (R00431, EC 4.1.1.32). Catalysed by phosphoenolpyruvate carboxykinase (GTP): Asp14428_55210.
Oxaloacetate <=> Phosphoenolpyruvate. ITP + Oxaloacetate <=> IDP + Phosphoenolpyruvate + CO2 (R00726, EC 4.1.1.32). Catalysed by phosphoenolpyruvate carboxykinase (GTP): Asp14428_55210.
L-Glutamate <=> L-Glutamine. 2 L-Glutamate + NADP+ <=> L-Glutamine + 2-Oxoglutarate + NADPH + H+ (R00114, EC 1.4.1.13). Catalysed by glutamate synthase (NADPH) large chain: Asp14428_24610; glutamate synthase (NADPH) small chain: gltD.
L-Glutamate <=> 2-Oxoglutarate. L-Glutamate + NAD+ + H2O <=> 2-Oxoglutarate + Ammonia + NADH + H+ (R00243, EC 1.4.1.2). Catalysed by glutamate dehydrogenase: Asp14428_60080.
2-Oxoglutarate <=> Succinyl-CoA. 2-Oxoglutarate + CoA + NAD+ <=> Succinyl-CoA + CO2 + NADH + H+ (R08549, EC 1.2.1.105). Catalysed by dihydrolipoyl dehydrogenase: pdhD_1; multifunctional 2-oxoglutarate metabolism enzyme: kgd (Asp14428_58520).
4-Aminobutanoate <=> Succinate semialdehyde. 4-Aminobutanoate + 2-Oxoglutarate <=> Succinate semialdehyde + L-Glutamate (R01648, EC 2.6.1.19). Catalysed by 4-aminobutyrate aminotransferase: Asp14428_77570; 4-aminobutyrate aminotransferase / (S)-3-amino-2-methylpropionate transaminase / 5-aminovalerate transaminase: gabT.
